One subsystem of KBase model GCF_000012605.1, a genome-scale metabolic model of Hydrogenovibrio crunogenus XCL-2: 18 reactions and 14 genes.
The model file names no subsystems; reactions are grouped by the subsystem or pathway that their identifiers have in BiGG, VMH, KEGG or MetaCyc, so a group may be only a fragment of its pathway.

reaction | equation | compartment | EC | gene rule | PMID
phosphoenolpyruvate:D-arabinose-5-phosphate C-(1-carboxyvinyl)transferase (phosphate-hydrolysing, 2-carboxy-2-oxoethyl-forming) | H2O + Phosphoenolpyruvate + D-Arabinose5-phosphate → Phosphate + 3-Deoxy-D-manno-octulosonate8-phosphate | cytosol | 2.5.1.55, 4.1.2.16 | TCR_RS06585 | -
3-Deoxy-D-manno-octulosonate-8-phosphate 8-phosphohydrolase | H2O + 3-Deoxy-D-manno-octulosonate8-phosphate → Phosphate + KDO | cytosol | 3.1.3.45 | TCR_RS05095 | -
CTP:3-deoxy-D-manno-octulosonate cytidylyltransferase | CTP + KDO → PPi + H+ + CMP-KDO | cytosol | 2.7.7.38 | TCR_RS11190 and TCR_RS05010 | -
CMP-3-deoxy-D-manno-oct-2-ulosonate:(KDO)-lipid IVA 3-deoxy-D-manno-oct-2-ulosonate transferase | CMP-KDO + KDO-lipid IV(A) → CMP + H+ + kdo2-lipid iva | cytosol | 2.4.99.13 | - | -
Endotoxin Synthesis (lauroyl transferase) | kdo2-lipid iva + Dodecanoyl-ACP → Lauroyl-KDO2-lipid IV(A) + ACP | cytosol | 2.3.1.-, 2.3.1.241 | TCR_RS00935 and TCR_RS07955 | -
Endotoxin Synthesis (myristoyl transferase) | Lauroyl-KDO2-lipid IV(A) + Myristoyl-ACP → kdo2-lipid a + ACP | cytosol | 2.3.1.- | - | -
CMP-3-deoxy-D-manno-oct-2-ulosonate:lipid IVA 3-deoxy-D-manno-oct-2-ulosonate transferase | CMP-KDO + Lipid IV(A) → CMP + H+ + KDO-lipid IV(A) | cytosol | 2.4.99.12 | - | -
(R)-3-Hydroxytetradecanoly-[acyl-carrier-protein]:UDP-N-acetyl-glucosamine 3-O-(3-hydroxytetradecanoyl)transferase | UDP-N-acetylglucosamine + H+ + HMA → UDP-3-O-(beta-hydroxymyristoyl)-N-acetylglucosamine + ACP | cytosol | 2.3.1.129 | TCR_RS06645 | -
UDP-3-O-[(3R)-3-hydroxymyristoyl]-N-acetylglucosamine amidohydrolase | H2O + UDP-3-O-(beta-hydroxymyristoyl)-N-acetylglucosamine ⇌ Acetate + UDP-3-O-(beta-hydroxymyristoyl)-D-glucosamine | cytosol | 3.5.1.108 | TCR_RS03030 | -
(3R)-3-hydroxymyristoyl-[acyl-carrier protein]:UDP-3-O-[(3R)-3-hydroxymyristoyl]-alpha-D-glucosamine N-acetyltransferase | UDP-3-O-(beta-hydroxymyristoyl)-D-glucosamine + HMA → UDP-2,3-bis(3-hydroxytetradecanoyl)glucosamine + ACP | cytosol | 2.3.1.191 | TCR_RS06655 | -
UDP-2,3-bis(3-hydroxytetradecanoyl)glucosamine:2,3-bis-(3-hydroxytetradecanoyl)-alpha-D-glucosaminyl-1-phosphate 2,3-bis(3-hydroxytetradecanoyl)-glucosaminyltransferase | UDP-2,3-bis(3-hydroxytetradecanoyl)glucosamine + Lipid X ⇌ UDP + Lipid A disaccharide | cytosol | 2.4.1.182 | TCR_RS06640 | -
ATP:2,3,2',3'-tetrakis(3-hydroxytetradecanoyl)-D-glucosaminyl-beta-D-1,6-glucosaminyl-alpha-phosphate 4-O'-phosphotransferase | ATP + Lipid A disaccharide ⇌ ADP + H+ + Lipid IV(A) | cytosol | 2.7.1.130 | TCR_RS05000 | -
UDP-2,3-bis[(3R)-3-hydroxymyristoyl]-alpha-D-glucosamine 2,3-bis[(3R)-3-hydroxymyristoyl]-beta-D-glucosaminyl 1-phosphate phosphohydrolase | H2O + UDP-2,3-bis(3-hydroxytetradecanoyl)glucosamine → 2 H+ + UMP + Lipid X | cytosol | 3.6.1.54 | TCR_RS04795 | -
D-glycero-beta-D-manno-heptose-7-phosphate aldose-ketose-isomerase | Sedoheptulose7-phosphate → D-Glycero-D-manno-heptose7-phosphate | cytosol | 5.3.1.28 | - | -
ATP:D-glycero-beta-D-manno-heptose 7-phosphate 1-phosphotransferase | ATP + D-Glycero-D-manno-heptose7-phosphate → ADP + H+ + D-Glycero-D-manno-heptose1-7-bisphosphate | cytosol | 2.7.1.167 | - | -
D-glycero-beta-D-manno-heptose 1,7-bisphosphate 7-phosphohydrolase | H2O + D-Glycero-D-manno-heptose1-7-bisphosphate → Phosphate + D-Glycero-D-manno-heptose1-phosphate | cytosol | 3.1.3.82 | TCR_RS01820 | -
ATP:D-glycero-beta-D-manno-heptose 1-phosphate adenylyltransferase | ATP + D-Glycero-D-manno-heptose1-phosphate → PPi + ADP-D-glycero-D-manno-heptose | cytosol | 2.7.7.70 | - | -
ADP-D-glycero-D-manno-heptose 6-epimerase | ADP-D-glycero-D-manno-heptose ⇌ ADP-L-glycero-D-manno-heptose | cytosol | 5.1.3.20 | TCR_RS07940 | -

Genes: TCR_RS05000, TCR_RS06585, TCR_RS05095, TCR_RS01820, TCR_RS06640, TCR_RS06655, TCR_RS03030, TCR_RS11190, TCR_RS05010, TCR_RS00935, TCR_RS07955, TCR_RS06645, TCR_RS04795, TCR_RS07940

Subsystem: Lipopolysaccharide biosynthesis